# RNA polymerase - Brucella suis VBI22
KEGG pathway bsv03020
Organism: Brucella suis VBI22 (Prokaryotes > Bacteria > Alphaproteobacteria > Brucella)
Derived from the reference map by orthology, which does not show that the pathway is active here.
Class: Genetic Information Processing > Transcription

## Genes
- rpoB (BSVBI22_A1239): DNA-directed RNA polymerase subunit beta [K03043; EC 2.7.7.6]
- rpoC (BSVBI22_A1238): DNA-directed RNA polymerase subunit beta' [K03046; EC 2.7.7.6]
- rpoA (BSVBI22_A1205): DNA-directed RNA polymerase subunit alpha [K03040; EC 2.7.7.6]
- rpoZ (BSVBI22_A0647): DNA-directed RNA polymerase subunit omega [K03060; EC 2.7.7.6]
